AGORA2 Salmonella enterica subsp enterica serovar Agona str 67 H 09: Phenylalanine metabolism
Organism: Salmonella enterica subsp enterica serovar Agona str 67 H 09
19 reactions and 29 genes.

1. 3-deoxy-D-arabino-heptulosonate 7-phosphate synthetase (DDPA), EC 4.1.2.15
   D-Erythrose 4-phosphate + H2O + Phosphoenolpyruvate => 2-Dehydro-3-deoxy-D-arabino-heptonate 7-phosphate + phosphate  (cytosol)
   Genes: unknown genes and (SA67_RS13265 or SA67_RS07485 or SA67_RS08420)

2. 3-dehydroquinate synthase (DHQS), EC 4.2.3.4
   2-Dehydro-3-deoxy-D-arabino-heptonate 7-phosphate => 3-Dehydroquinate + phosphate  (cytosol)
   Genes: SA67_RS28270 or WP_000439824.1

3. 3-dehydroquinate dehydratase, irreversible (DHQTi), EC 4.2.1.10
   3-Dehydroquinate => 3-Dehydroshikimate + H2O  (cytosol)
   Genes: SA67_RS13210

4. shikimate dehydrogenase (SHK3Dr), EC 1.1.1.25
   3-Dehydroshikimate + H+ + NADPH <=> NADP+ + Shikimate  (cytosol)
   Genes: SA67_RS28315 or SA67_RS13205 or WP_000166709.1 or SA67_RS25505 or WP_000451196.1 or WP_000383488.1

5. shikimate:NAD+ 3-oxidoreductase (SHK3OR)
   NAD+ + Shikimate <=> 3-Dehydroshikimate + H+ + NADH  (cytosol)
   Genes: WP_000383488.1

6. shikimate kinase (SHKK), EC 2.7.1.71
   ATP + Shikimate => ADP + H+ + Shikimate 5-phosphate  (cytosol)
   Genes: 1265667.3.389_3.peg or 1265667.3.4717_1.peg

7. 3-phosphoshikimate 1-carboxyvinyltransferase (PSCVT), EC 2.5.1.19
   Phosphoenolpyruvate + Shikimate 5-phosphate <=> 5-O-(1-Carboxyvinyl)-3-phosphoshikimate + phosphate  (cytosol)
   Genes: 1265667.3.3161_6.peg

8. chorismate synthase (CHORS), EC 4.2.3.5
   5-O-(1-Carboxyvinyl)-3-phosphoshikimate => chorismate + phosphate  (cytosol)
   Genes: 1265667.3.185.peg

9. chorismate mutase (CHORM), EC 5.4.99.5
   chorismate => Prephenate  (cytosol)
   Genes: 1265667.3.82_10_23.peg or 1265667.3.84_10_13.peg

10. L-arogenate aminotransferase (LAGAT)
   L-Arogenate + 2-Oxoglutarate <=> L-glutamate + Prephenate  (cytosol)
   Genes: WP_000581214.1 or SA67_RS15495

11. Phenylalanine Transaminase (PHETA1), EC 2.6.1.1, 2.6.1.42, 2.6.1.5, 2.6.1.57, 2.6.1.58, 2.6.1.9
   2-Oxoglutarate + L-phenylalanine <=> L-glutamate + keto-phenylpyruvate  (cytosol)
   Genes: 1265667.3.2919_16.peg or 1265667.3.3182_21.peg or 1265667.3.3659_20.peg

12. L-arogenate:2-oxoglutarate aminotransferase (LARGNAT), EC 2.6.1.57
   L-Arogenate + Oxaloacetate <=> L-aspartate + Prephenate  (cytosol)
   Genes: 1265667.3.2919_16.peg or 1265667.3.3182_21.peg or 1265667.3.3659_20.peg

13. prephenate dehydratase (PPNDH), EC 4.2.1.51
   H+ + Prephenate => CO2 + H2O + keto-phenylpyruvate  (cytosol)
   Genes: 1265667.3.84_10_13.peg

14. L-quinate:NADP+ 3-oxidoreductase (QUI3OR)
   NADP+ + Quinate <=> 3-Dehydroquinate + H+ + NADPH  (cytosol)
   Genes: WP_000383488.1

15. Quinate:NAD+ 5-oxidoreductase (QUI5OR)
   NAD+ + Quinate <=> 3-Dehydroquinate + H+ + NADH  (cytosol)
   Genes: WP_000383488.1

16. 2-hydroxy-6-ketonona-2,4-dienedioic acid hydrolase (HKNDDH), EC 3.7.1.-
   H2O + 2-Hydroxy-6-oxonona-2,4-diene-1,9-dioate => H+ + 2-Oxopent-4-enoate + Succinate  (cytosol)
   Genes: WP_001098923.1 or SA67_RS23680

17. 2-hydroxy-6-ketononotrienedioate hydrolase (HKNTDH), EC 3.7.1.14
   H2O + 2-hydroxy-6-ketononatrienedioate => Fumarate + H+ + 2-Oxopent-4-enoate  (cytosol)
   Genes: SA67_RS23680 or WP_001098923.1

18. L-Phenylalanine Carboxy-Lyase (PHYCBOXL), EC 4.1.1.28, 4.1.1.53
   H+ + L-phenylalanine => CO2 + 2-phenylethanamine  (cytosol)
   Genes: SA67_RS24700 or WP_001005548.1

19. L-Phenylalanine ammonia-lyase (PhAL)
   L-phenylalanine <=> trans-Cinnamate + Ammonium  (cytosol)
   Genes: SA67_RS27245 or WP_001095229.1